One subsystem of Path2Models BMID000000140734, a genome-scale metabolic model of Sinorhizobium meliloti (strain AK83): 67 reactions and 153 genes.
The model assigns no subsystems; reactions are grouped by the KEGG pathway of their KEGG reaction, so a group may be only a fragment of its pathway. Arrows are two-way because the pipeline did not curate directions.

- H(+) + L-glutamine zwitterion + ADP + phosphate <-> NH4(+) + ATP + L-glutamate in the intracellular. L-Glutamate:ammonia ligase (ADP-forming) (EC 6.3.1.2), encoded by Sinme_0399 or Sinme_1542 or Sinme_2193 or Sinme_2556 or Sinme_2630 or Sinme_3421 or Sinme_4297 or Sinme_1691 or MetaCyc_GJDT_6797_MONOMER or MetaCyc_GJDT_1568_MONOMER or MetaCyc_GJDT_2666_MONOMER or MetaCyc_GJDT_6778_MONOMER or MetaCyc_GJDT_4362_MONOMER or MetaCyc_GJDT_2229_MONOMER or MetaCyc_GJDT_3482_MONOMER.
- H2O + NAD(+) + L-glutamate <-> H(+) + NADH(2-) + NH4(+) + 2-oxoglutarate in the intracellular. L-glutamate:NAD+ oxidoreductase (deaminating) (EC 1.4.1.2, 1.4.1.3, 1.4.1.4), encoded by Sinme_3311 or Sinme_5372 or Sinme_6487 or Sinme_2370 or Sinme_2495 or Sinme_2865 or Sinme_2866 or Sinme_3283 or Sinme_5759 or Sinme_6917 or MetaCyc_GJDT_3366_MONOMER.
- H2O + NADP(+) + L-glutamate <-> H(+) + NH4(+) + 2-oxoglutarate + NADPH in the intracellular. L-Glutamate:NADP+ oxidoreductase (deaminating) (EC 1.4.1.13, 1.4.1.2, 1.4.1.3, 1.4.1.4), encoded by Sinme_5372 or Sinme_6487 or Sinme_2370 or Sinme_2495 or Sinme_2865 or Sinme_2866 or Sinme_3283 or Sinme_3311 or Sinme_5759 or Sinme_6917 or MetaCyc_GJDT_6481_MONOMER or MetaCyc_GJDT_6550_MONOMER or MetaCyc_GJDT_5438_MONOMER or MetaCyc_GJDT_2910_MONOMER or MetaCyc_GJDT_3481_MONOMER.
- 2-oxoglutarate + N(2)-acetyl-L-ornithine zwitterion <-> 2-acetamido-5-oxopentanoate + L-glutamate in the intracellular. N2-Acetyl-L-ornithine:2-oxoglutarate aminotransferase (EC 2.6.1.11), encoded by Sinme_0161 or MetaCyc_GJDT_3960_MONOMER or MetaCyc_GJDT_163_MONOMER or MetaCyc_GJDT_2676_MONOMER.
- H(+) + N-acetyl-L-gamma-glutamyl phosphate(3-) + NADPH <-> 2-acetamido-5-oxopentanoate + NADP(+) + phosphate in the intracellular. N-acetyl-L-glutamate-5-semialdehyde:NADP+ 5-oxidoreductase (phosphrylating) (EC 1.2.1.38), encoded by Sinme_1038 or MetaCyc_GJDT_1049_MONOMER.
- 2 H2O + (S)-1-pyrroline-5-carboxylate + NADP(+) <-> H(+) + NADPH + L-glutamate in the intracellular. (S)-1-pyrroline-5-carboxylate:NADP+ oxidoreductase (EC 1.5.1.12), encoded by Sinme_0104 or MetaCyc_GJDT_105_MONOMER.
- H2O + L-glutamine zwitterion <-> NH4(+) + L-glutamate in the intracellular. L-Glutamine amidohydrolase (EC 1.4.1.13, 1.4.7.1, 3.5.1.2, 3.5.1.38, 4.3.3.6, 6.3.5.4, 6.3.5.5), encoded by Sinme_1691 or Sinme_0399 or Sinme_1542 or Sinme_2193 or Sinme_2556 or Sinme_2630 or Sinme_3421 or Sinme_4297 or MetaCyc_GJDT_6699_MONOMER or MetaCyc_GJDT_6781_MONOMER or MetaCyc_GJDT_6787_MONOMER or MetaCyc_GJDT_6796_MONOMER or MetaCyc_GJDT_3775_MONOMER or MetaCyc_GJDT_4441_MONOMER or MetaCyc_GJDT_6975_MONOMER or MetaCyc_GJDT_1724_MONOMER or MetaCyc_GJDT_2403_MONOMER or MetaCyc_GJDT_2910_MONOMER or MetaCyc_GJDT_2911_MONOMER or MetaCyc_GJDT_3481_MONOMER.
- 2 H2O + (S)-1-pyrroline-5-carboxylate + NAD(+) <-> H(+) + NADH(2-) + L-glutamate in the intracellular. (S)-1-pyrroline-5-carboxylate:NAD+ oxidoreductase (EC 1.5.1.-, 1.5.1.12), encoded by Sinme_0104.
- H(+) + CoA + N-acetyl-L-glutamate(2-) <-> acetyl-CoA(4-) + L-glutamate in the intracellular. acetyl-CoA:L-glutamate N-acetyltransferase (EC 2.1.4.1, 2.3.1.1), encoded by Sinme_2680 or MetaCyc_GJDT_2722_MONOMER.
- L-ornithinium(1+) + N-acetyl-L-glutamate(2-) <-> N(2)-acetyl-L-ornithine zwitterion + L-glutamate in the intracellular. N2-Acetyl-L-ornithine:L-glutamate N-acetyltransferase (EC 2.3.1.35), encoded by Sinme_2680 or Sinme_6219 or MetaCyc_GJDT_2722_MONOMER.
- H2O + N(2)-acetyl-L-ornithine zwitterion <-> L-ornithinium(1+) + acetate in the intracellular. N2-Acetyl-L-ornithine amidohydrolase (EC 3.5.1.14, 3.5.1.16), encoded by Sinme_6219 or Sinme_2680 or MetaCyc_GJDT_6281_MONOMER.
- H2O + L-argininium(1+) <-> L-ornithinium(1+) + urea in the intracellular. L-Arginine amidinohydrolase (EC 3.5.3.1), encoded by Sinme_3056 or Sinme_6138 or MetaCyc_GJDT_6201_MONOMER or MetaCyc_GJDT_3109_MONOMER.
- H(+) + L-ornithinium(1+) <-> putrescine + CO(2) in the intracellular. L-ornithine carboxy-lyase (putrescine-forming) (EC 4.1.1.17), encoded by Sinme_2929 or MetaCyc_GJDT_2975_MONOMER.
- 2 H(+) + urea + H2O <-> CO(2) + 2 NH4(+) in the intracellular. Urea amidohydrolase (EC 3.5.1.5), encoded by Sinme_2519 or Sinme_2522 or Sinme_2524 or MetaCyc_GJDT_2556_MONOMER or MetaCyc_GJDT_2559_MONOMER or MetaCyc_GJDT_2561_MONOMER.
- H(+) + carboxyspermidine <-> spermidine(3+) + CO(2) in the intracellular. carboxyspermidine carboxy-lyase (spermidine-forming) (EC 4.1.1.-, 4.1.1.96), encoded by Sinme_4194.
- H(+) + carboxynorspermidine <-> CO(2) + bis(3-azaniumylpropyl)azanium in the intracellular. carboxynorspermidine carboxy-lyase (norspermidine-forming) (EC 4.1.1.-, 4.1.1.96), encoded by Sinme_4194 or MetaCyc_GJDT_4259_MONOMER.
- H(+) + L-argininium(1+) <-> CO(2) + agmatinium(2+) in the intracellular. L-arginine carboxy-lyase (agmatine-forming) (EC 4.1.1.19), no gene assigned.
- H2O + agmatinium(2+) <-> urea + putrescine in the intracellular. Agmatine amidinohydrolase (EC 3.5.3.11), encoded by Sinme_1039 or Sinme_2549 or MetaCyc_GJDT_6201_MONOMER or MetaCyc_GJDT_1050_MONOMER or MetaCyc_GJDT_2586_MONOMER.
- H(+) + gamma-L-glutamylputrescinium(1+) + ADP + phosphate <-> putrescine + ATP + L-glutamate in the intracellular. glutamate putrescine ligase (EC 6.3.1.11), encoded by MetaCyc_GJDT_404_MONOMER or MetaCyc_GJDT_2593_MONOMER.
- 2-oxoglutarate + 4-hydroxy-L-glutamate(1-) <-> L-glutamate + D-4-hydroxy-2-oxoglutarate in the intracellular. L-erythro-4-hydroxyglutamate:2-oxoglutarate aminotransferase (EC 2.6.1.1, 2.6.1.23), encoded by Sinme_2370 or Sinme_3283 or Sinme_5759 or Sinme_6917 or Sinme_1264 or Sinme_5456.
- 4-hydroxy-L-glutamate(1-) + oxaloacetate <-> D-4-hydroxy-2-oxoglutarate + D-aspartate(1-) in the intracellular. D-Aspartate:2-oxoglutarate aminotransferase (EC 2.6.1.21), encoded by Sinme_1264 or Sinme_5456 or Sinme_2370 or Sinme_3283 or Sinme_5759 or Sinme_6917.
- pyruvate + glyoxylate <-> D-4-hydroxy-2-oxoglutarate in the intracellular. D-4-Hydroxy-2-oxoglutarate glyoxylate-lyase (EC 4.1.1.3, 4.1.2.14, 4.1.3.16), encoded by Sinme_2606 or Sinme_2938.
- H2O + L-glutamic 5-semialdehyde zwitterion + NAD(+) <-> 2 H(+) + NADH(2-) + L-glutamate in the intracellular. L-Glutamate 5-semialdehyde:NAD+ oxidoreductase (EC 1.5.1.12), encoded by Sinme_0104.
- ATP + L-glutamate <-> L-gamma-glutamyl phosphate(2-) + ADP in the intracellular. ATP:L-glutamate 5-phosphotransferase (EC 2.7.2.11), encoded by Sinme_3156 or MetaCyc_GJDT_6793_MONOMER or MetaCyc_GJDT_6551_MONOMER or MetaCyc_GJDT_3210_MONOMER.
- H(+) + L-gamma-glutamyl phosphate(2-) + NADPH <-> L-glutamic 5-semialdehyde zwitterion + NADP(+) + phosphate in the intracellular. L-glutamate-5-semialdehyde:NADP+ 5-oxidoreductase (phosphorylating) (EC 1.2.1.41), encoded by Sinme_3157 or MetaCyc_GJDT_3211_MONOMER.
- H(+) + H2O + (S)-1-pyrroline-5-carboxylate <-> L-glutamic 5-semialdehyde zwitterion in the intracellular. R03314, no gene assigned.
- 2 H(+) + (S)-1-pyrroline-5-carboxylate + NADPH <-> L-proline + NADP(+) in the intracellular. L-Proline:NADP+ 5-oxidoreductase (EC 1.5.1.2), encoded by Sinme_2385 or Sinme_4167 or Sinme_6446 or Sinme_0104 or MetaCyc_GJDT_6509_MONOMER or MetaCyc_GJDT_2422_MONOMER.
- H(+) + H(+) + NADPH + 1-pyrroline-3-hydroxy-5-carboxylate <-> NADP(+) + trans-4-hydroxy-L-proline zwitterion in the intracellular. trans-4-Hydroxy-L-proline:NADP+ 5-oxidoreductase (EC 1.5.1.12, 1.5.1.2), encoded by Sinme_2385 or Sinme_4167 or Sinme_6446.
- H(+) + H(+) + NADH(2-) + 1-pyrroline-3-hydroxy-5-carboxylate <-> NAD(+) + trans-4-hydroxy-L-proline zwitterion in the intracellular. trans-4-Hydroxy-L-proline:NAD+ 5-oxidoreductase (EC 1.5.1.12, 1.5.1.2), encoded by Sinme_2385 or Sinme_4167 or Sinme_6446.
- cis-4-hydroxy-D-proline zwitterion <-> trans-4-hydroxy-L-proline zwitterion in the intracellular. trans-4-Hydroxy-L-proline 2-epimerase (EC 5.1.1.8), encoded by Sinme_3905 or MetaCyc_GJDT_3970_MONOMER.
- H(+) + FADH2 + 1-pyrroline-3-hydroxy-5-carboxylate <-> trans-4-hydroxy-L-proline zwitterion + FAD in the intracellular. trans-4-Hydroxy-L-proline:(acceptor) oxidoreductase (EC 1.5.-.-, 1.5.1.12, 1.5.99.8), encoded by Sinme_2385 or Sinme_4167 or Sinme_6446.
- H(+) + H(+) + NADH(2-) + (S)-1-pyrroline-5-carboxylate <-> L-proline + NAD(+) in the intracellular. L-Proline:NAD+ 5-oxidoreductase (EC 1.5.1.2, 1.5.99.8), encoded by Sinme_2385 or Sinme_4167 or Sinme_6446 or Sinme_0104.
- 2 H2O + NAD(+) + 1-pyrroline-3-hydroxy-5-carboxylate <-> H(+) + NADH(2-) + 4-hydroxy-L-glutamate(1-) in the intracellular. L-1-Pyrroline-3-hydroxy-5-carboxylate:NAD+ oxidoreductase (EC 1.5.1.-, 1.5.1.12), encoded by Sinme_0104 or MetaCyc_GJDT_105_MONOMER.
- 2 H2O + NADP(+) + 1-pyrroline-3-hydroxy-5-carboxylate <-> H(+) + 4-hydroxy-L-glutamate(1-) + NADPH in the intracellular. L-1-Pyrroline-3-hydroxy-5-carboxylate:NADP+ oxidoreductase (EC 1.5.1.12), encoded by Sinme_0104.
- H2O + L-4-hydroxyglutamate semialdehyde + NAD(+) <-> 2 H(+) + NADH(2-) + 4-hydroxy-L-glutamate(1-) in the intracellular. L-erythro-4-Hydroxyglutamate:NAD+ oxidoreductase (EC 1.5.1.12, 1.5.99.8), encoded by Sinme_0104.
- H2O + 4-ammoniobutanal + NAD(+) <-> 2 H(+) + NADH(2-) + 4-aminobutanoate in the intracellular. 4-aminobutanal:NAD+ 1-oxidoreductase (EC 1.2.1.-, 1.2.1.19, 1.2.1.3), encoded by Sinme_2248 or Sinme_3282 or Sinme_4533 or Sinme_4900 or Sinme_6222 or MetaCyc_GJDT_2284_MONOMER.
- H2O + 4-ammoniobutanal + NADP(+) <-> 2 H(+) + 4-aminobutanoate + NADPH in the intracellular. 4-Aminobutyraldehyde:NAD+ oxidoreductase (EC 1.2.1.3), encoded by Sinme_3282 or Sinme_4533 or Sinme_4900 or Sinme_6222.
- 4-(L-gamma-glutamylamino)butanoate + H2O <-> 4-aminobutanoate + L-glutamate in the intracellular. 4-(Glutamylamino)butanoate amidohydrolase (EC 3.5.1.94), encoded by MetaCyc_GJDT_2965_MONOMER.
- putrescine + 2-oxoglutarate <-> 4-ammoniobutanal + L-glutamate in the intracellular. putrescine:2-oxoglutarate aminotransferase (EC 2.6.1.29, 2.6.1.82), encoded by MetaCyc_GJDT_163_MONOMER.
- succinate(2-) + L-glutamate <-> N-(3-carboxylatopropanoyl)-L-glutamate(3-) + H2O in the intracellular. N-succinyl-L-glutamate amidohydrolase (EC 3.5.1.96), encoded by MetaCyc_GJDT_6717_MONOMER or MetaCyc_GJDT_6753_MONOMER or MetaCyc_GJDT_6516_MONOMER or MetaCyc_GJDT_3702_MONOMER.
- 2 H(+) + NADH(2-) + N-(3-carboxylatopropanoyl)-L-glutamate(3-) <-> N-succinyl-L-glutamic 5-semialdehyde(2-) + H2O + NAD(+) in the intracellular. N-succinyl-L-glutamate 5-semialdehyde:NAD+ oxidoreductase (EC 1.2.1.71), encoded by MetaCyc_GJDT_5443_MONOMER or MetaCyc_GJDT_6284_MONOMER or MetaCyc_GJDT_6561_MONOMER or MetaCyc_GJDT_3865_MONOMER or MetaCyc_GJDT_4599_MONOMER or MetaCyc_GJDT_4966_MONOMER or MetaCyc_GJDT_2228_MONOMER or MetaCyc_GJDT_2433_MONOMER.
- 2 H(+) + NADH(2-) + 4-acetamidobutanoate <-> 4-acetamidobutanal + H2O + NAD(+) in the intracellular. N4-Acetylaminobutanal:NAD+ oxidoreductase (EC 1.2.1.3), encoded by Sinme_3282 or Sinme_4533 or Sinme_4900 or Sinme_6222 or MetaCyc_GJDT_5443_MONOMER or MetaCyc_GJDT_6284_MONOMER or MetaCyc_GJDT_6561_MONOMER or MetaCyc_GJDT_3865_MONOMER or MetaCyc_GJDT_4599_MONOMER or MetaCyc_GJDT_4966_MONOMER or MetaCyc_GJDT_2228_MONOMER or MetaCyc_GJDT_2433_MONOMER or MetaCyc_GJDT_4255_MONOMER or MetaCyc_GJDT_2590_MONOMER.
- N(2)-succinyl-L-ornithinate(1-) + 2-oxoglutarate <-> N-succinyl-L-glutamic 5-semialdehyde(2-) + L-glutamate in the intracellular. N2-succinyl-L-ornithine:2-oxoglutarate 5-aminotransferase (EC 2.6.1.81), encoded by MetaCyc_GJDT_163_MONOMER.
- H(+) + AH2 + (S)-1-pyrroline-5-carboxylate <-> L-proline + an oxidized electron acceptor in the intracellular. L-proline:(acceptor) oxidoreductase (EC 1.5.99.8), encoded by Sinme_0104 or Sinme_2385 or Sinme_4167 or Sinme_6446.
- H2O + a peptide <-> L-proline + a peptide in the intracellular. R00135 (EC 3.4.11.5), encoded by Sinme_0911 or Sinme_2869 or Sinme_2871.
- L-ornithinium(1+) <-> L-proline + NH4(+) in the intracellular. L-ornithine ammonia-lyase (cyclizing; L-proline-forming) (EC 4.3.1.12), encoded by Sinme_3747 or Sinme_4410 or Sinme_6237 or Sinme_6445 or MetaCyc_GJDT_3812_MONOMER or MetaCyc_GJDT_4475_MONOMER or MetaCyc_GJDT_6299_MONOMER.
- H2O + 4-guanidiniumylbutanamide(1+) <-> 4-guanidinobutanoic acid zwitterion + NH4(+) in the intracellular. 4-Guanidinobutanamide amidohydrolase (EC 3.5.1.4), encoded by Sinme_5525 or Sinme_6750 or MetaCyc_GJDT_6813_MONOMER or MetaCyc_GJDT_5591_MONOMER or MetaCyc_GJDT_6011_MONOMER or MetaCyc_GJDT_3200_MONOMER or MetaCyc_GJDT_3594_MONOMER.
- gamma-L-glutamylputrescinium(1+) + H2O + dioxygen <-> gamma-glutamyl-gamma-aminobutyraldehyde + NH4(+) + hydrogen peroxide in the intracellular. R07415 (EC 1.4.3.-), encoded by Sinme_0398 or Sinme_2555 or MetaCyc_GJDT_2592_MONOMER.
- 2 H(+) + 4-(L-gamma-glutamylamino)butanoate + NADPH <-> gamma-glutamyl-gamma-aminobutyraldehyde + H2O + NADP(+) in the intracellular. R07418 (EC 1.2.1.-), encoded by MetaCyc_GJDT_6433_MONOMER.
- 4 H2O + 2 L-citrulline zwitterion + 2 nitric oxide + 3 NADP(+) <-> H(+) + 4 dioxygen + 3 NADPH + 2 L-argininium(1+) in the intracellular. L-Arginine,NADPH:oxygen oxidoreductase (nitric-oxide-forming) (EC 1.14.13.165, 1.14.13.39), encoded by Sinme_6104.
- L-argininium(1+) + fumarate(2-) <-> (N(omega)-L-arginino)succinate(1-) in the intracellular. 2-(Nomega-L-arginino)succinate arginine-lyase (fumarate-forming) (EC 4.3.2.1), encoded by Sinme_2702 or Sinme_5023 or MetaCyc_GJDT_5089_MONOMER or MetaCyc_GJDT_2745_MONOMER.
- H(+) + diphosphate(3-) + AMP + (N(omega)-L-arginino)succinate(1-) <-> L-citrulline zwitterion + ATP + L-aspartate(1-) in the intracellular. L-Citrulline:L-aspartate ligase (AMP-forming) (EC 6.3.4.5), encoded by Sinme_3206 or MetaCyc_GJDT_3261_MONOMER.
- H2O + L-argininium(1+) <-> NH4(+) + L-citrulline zwitterion in the intracellular. L-Arginine iminohydrolase (EC 3.5.3.15, 3.5.3.6), encoded by Sinme_6104 or MetaCyc_GJDT_6168_MONOMER.
- H2O + N-acetyl-L-citrullinate <-> L-citrulline zwitterion + acetate in the intracellular. N-acetyl-L-citrulline amidohydrolase (EC 3.5.1.16, 3.5.1.-), encoded by Sinme_6219 or MetaCyc_GJDT_6281_MONOMER.
- H(+) + L-citrulline zwitterion + phosphate <-> L-ornithinium(1+) + carbamoyl phosphate(2-) in the intracellular. Carbamoyl-phosphate:L-ornithine carbamoyltransferase (EC 2.1.3.3), encoded by MetaCyc_GJDT_164_MONOMER.
- 3 H(+) + carbamoyl phosphate(2-) + 2 ADP + phosphate <-> CO(2) + NH4(+) + H2O + 2 ATP in the intracellular. Carbon-dioxide:ammonia ligase (ADP-forming,carbamate-phosphorylating) (EC 6.3.4.16), encoded by MetaCyc_GJDT_1492_MONOMER.
- 2 H(+) + N(2)-(3-carboxylatopropionyl)-L-arginine(1-) + 2 H2O <-> N(2)-succinyl-L-ornithinate(1-) + CO(2) + 2 NH4(+) in the intracellular. N2-succinyl-L-arginine iminohydrolase (decarboxylating) (EC 2.6.1.69, 3.5.3.23), no gene assigned.
- 2 H(+) + carbamoyl phosphate(2-) + ADP <-> CO(2) + NH4(+) + ATP in the intracellular. ATP:carbamate phosphotransferase (EC 2.7.2.2), no gene assigned.
- H(+) + creatinine + H2O <-> NH4(+) + N-methylhydantoin in the intracellular. Creatinine iminohydrolase (EC 3.5.4.1, 3.5.4.21), encoded by Sinme_5521.
- 2 H(+) + N-carbamoylsarcosinate + ADP + phosphate <-> N-methylhydantoin + 2 H2O + ATP in the intracellular. N-Methylimidazolidine-2,4-dione amidohydrolase (ATP-hydrolysing) (EC 3.5.2.14), encoded by Sinme_3772 or Sinme_6450 or Sinme_6451.
- H(+) + 4-hydroxy-1-pyrroline-2-carboxylate + H2O <-> NH4(+) + 2,5-dioxopentanoate in the intracellular. 1-Pyrroline-4-hydroxy-2-carboxylate aminohydrolase (decyclizing) (EC 3.5.4.22), no gene assigned.
- pyruvate + L-argininium(1+) <-> 5-guanidino-2-oxopentanoate + L-alanine zwitterion in the intracellular. L-arginine:pyruvate aminotransferase (EC 2.6.1.84), encoded by Sinme_0209.
- H2O + D-nopalinate(1-) + NADP(+) <-> H(+) + 2-oxoglutarate + NADPH + L-argininium(1+) in the intracellular. N2-(D-1,3-dicarboxypropyl)-L-arginine:NADP+ oxidoreductase (L-arginine-forming) (EC 1.5.1.19), encoded by MetaCyc_GJDT_6927_MONOMER.
- D-proline zwitterion <-> L-proline in the intracellular. proline racemase (EC 5.1.1.4), encoded by MetaCyc_GJDT_3968_MONOMER.
- H2O + creatine zwitterion <-> urea + sarcosine in the intracellular. Creatine amidinohydrolase (EC 3.5.3.3), no gene assigned.
- ATP + N-acetyl-L-glutamate(2-) <-> N-acetyl-L-gamma-glutamyl phosphate(3-) + ADP in the intracellular. ATP:N-acetyl-L-glutamate 5-phosphotransferase (EC 2.7.2.8), encoded by Sinme_0071 or MetaCyc_GJDT_71_MONOMER.
- creatinine + H2O <-> creatine zwitterion in the intracellular. Creatinine amidohydrolase (EC 3.5.2.10), encoded by Sinme_2923 or MetaCyc_GJDT_2969_MONOMER.

Genes: Sinme_2519, Sinme_2522, Sinme_2524, MetaCyc_GJDT_2556_MONOMER, MetaCyc_GJDT_2559_MONOMER, MetaCyc_GJDT_2561_MONOMER, Sinme_3206, MetaCyc_GJDT_3261_MONOMER, Sinme_2702, Sinme_5023, MetaCyc_GJDT_5089_MONOMER, MetaCyc_GJDT_2745_MONOMER, Sinme_3311, Sinme_5372, Sinme_6487, Sinme_2370, Sinme_2495, Sinme_2865, Sinme_2866, Sinme_3283, Sinme_5759, Sinme_6917, MetaCyc_GJDT_3366_MONOMER, MetaCyc_GJDT_6481_MONOMER, MetaCyc_GJDT_6550_MONOMER, MetaCyc_GJDT_5438_MONOMER, MetaCyc_GJDT_2910_MONOMER, MetaCyc_GJDT_3481_MONOMER, Sinme_0399, Sinme_1542, Sinme_2193, Sinme_2556, Sinme_2630, Sinme_3421, Sinme_4297, Sinme_1691, MetaCyc_GJDT_6797_MONOMER, MetaCyc_GJDT_1568_MONOMER, MetaCyc_GJDT_2666_MONOMER, MetaCyc_GJDT_6778_MONOMER, MetaCyc_GJDT_4362_MONOMER, MetaCyc_GJDT_2229_MONOMER, MetaCyc_GJDT_3482_MONOMER, MetaCyc_GJDT_6699_MONOMER, MetaCyc_GJDT_6781_MONOMER, MetaCyc_GJDT_6787_MONOMER, MetaCyc_GJDT_6796_MONOMER, MetaCyc_GJDT_3775_MONOMER, MetaCyc_GJDT_4441_MONOMER, MetaCyc_GJDT_6975_MONOMER, MetaCyc_GJDT_1724_MONOMER, MetaCyc_GJDT_2403_MONOMER, MetaCyc_GJDT_2911_MONOMER, Sinme_0104, MetaCyc_GJDT_105_MONOMER, Sinme_3056, Sinme_6138, MetaCyc_GJDT_6201_MONOMER, MetaCyc_GJDT_3109_MONOMER, Sinme_2680, MetaCyc_GJDT_2722_MONOMER, Sinme_0071, MetaCyc_GJDT_71_MONOMER, Sinme_1038, MetaCyc_GJDT_1049_MONOMER, Sinme_0161, MetaCyc_GJDT_3960_MONOMER, MetaCyc_GJDT_163_MONOMER, MetaCyc_GJDT_2676_MONOMER, Sinme_6219, MetaCyc_GJDT_6281_MONOMER, Sinme_2385, Sinme_4167, Sinme_6446, MetaCyc_GJDT_6509_MONOMER, MetaCyc_GJDT_2422_MONOMER, Sinme_0911, Sinme_2869, Sinme_2871, Sinme_1264, Sinme_5456, Sinme_2606, Sinme_2938, Sinme_3772, Sinme_6450, Sinme_6451, Sinme_0209, Sinme_5525, Sinme_6750, MetaCyc_GJDT_6813_MONOMER, MetaCyc_GJDT_5591_MONOMER, MetaCyc_GJDT_6011_MONOMER, MetaCyc_GJDT_3200_MONOMER, MetaCyc_GJDT_3594_MONOMER, Sinme_1039, Sinme_2549, MetaCyc_GJDT_1050_MONOMER, MetaCyc_GJDT_2586_MONOMER, Sinme_2929, MetaCyc_GJDT_2975_MONOMER, Sinme_3156, MetaCyc_GJDT_6793_MONOMER, MetaCyc_GJDT_6551_MONOMER, MetaCyc_GJDT_3210_MONOMER, Sinme_3157, MetaCyc_GJDT_3211_MONOMER, Sinme_0398, Sinme_2555, MetaCyc_GJDT_2592_MONOMER, Sinme_2248, Sinme_3282, Sinme_4533, Sinme_4900, Sinme_6222, MetaCyc_GJDT_2284_MONOMER, MetaCyc_GJDT_5443_MONOMER, MetaCyc_GJDT_6284_MONOMER, MetaCyc_GJDT_6561_MONOMER, MetaCyc_GJDT_3865_MONOMER, MetaCyc_GJDT_4599_MONOMER, MetaCyc_GJDT_4966_MONOMER, MetaCyc_GJDT_2228_MONOMER, MetaCyc_GJDT_2433_MONOMER, MetaCyc_GJDT_4255_MONOMER, MetaCyc_GJDT_2590_MONOMER, Sinme_6104, MetaCyc_GJDT_6168_MONOMER, Sinme_3747, Sinme_4410, Sinme_6237, Sinme_6445, MetaCyc_GJDT_3812_MONOMER, MetaCyc_GJDT_4475_MONOMER, MetaCyc_GJDT_6299_MONOMER, Sinme_2923, MetaCyc_GJDT_2969_MONOMER, Sinme_3905, MetaCyc_GJDT_3970_MONOMER, Sinme_5521, Sinme_4194, MetaCyc_GJDT_4259_MONOMER, MetaCyc_GJDT_164_MONOMER, MetaCyc_GJDT_404_MONOMER, MetaCyc_GJDT_2593_MONOMER, MetaCyc_GJDT_6433_MONOMER, MetaCyc_GJDT_1492_MONOMER, MetaCyc_GJDT_6717_MONOMER, MetaCyc_GJDT_6753_MONOMER, MetaCyc_GJDT_6516_MONOMER, MetaCyc_GJDT_3702_MONOMER, MetaCyc_GJDT_6927_MONOMER, MetaCyc_GJDT_3968_MONOMER, MetaCyc_GJDT_2965_MONOMER

Subsystem: Arginine and proline metabolism